# Cardiolipin Biosynthesis CL(a-13:0/i-15:0/i-15:0/i-15:0) (SMP0046393, PW047299)

Organism: Homo sapiens
Category: Disease

## Description
Cardiolipin (CL) is an important component of the inner mitochondrial membrane where it constitutes about 20% of the total lipid composition. It is essential for the optimal function of numerous enzymes that are involved in mitochondrial energy metabolism. (Wikipedia) Cardiolipin biosynthesis occurs mainly in the mitochondria, but there also exists an alternative synthesis route for CDP-diacylglycerol that takes place in the endoplasmic reticulum. This second route may supplement this pathway. All membrane-localized enzymes are coloured dark green in the image. First, dihydroxyacetone phosphate (or glycerone phosphate) from glycolysis is used by the cytosolic enzyme glycerol-3-phosphate dehydrogenase [NAD(+)] to synthesize sn-glycerol 3-phosphate. Second, the mitochondrial outer membrane enzyme glycerol-3-phosphate acyltransferase esterifies an acyl-group to the sn-1 position of sn-glycerol 3-phosphate to form 1-acyl-sn-glycerol 3-phosphate (lysophosphatidic acid or LPA). Third, the enzyme 1-acyl-sn-glycerol-3-phosphate acyltransferase converts LPA into phosphatidic acid (PA or 1,2-diacyl-sn-glycerol 3-phosphate) by esterifying an acyl-group to the sn-2 position of the glycerol backbone. PA is then transferred to the inner mitochondrial membrane to continue cardiolipin synthesis. Fourth, magnesium-dependent phosphatidate cytidylyltransferase catalyzes the conversion of PA into CDP-diacylglycerol. Fifth, CDP-diacylglycerol--glycerol-3-phosphate 3-phosphatidyltransferase synthesizes phosphatidylglycerophosphate (PGP). Sixth, phosphatidylglycerophosphatase and protein-tyrosine phosphatase dephosphorylates PGP to form phosphatidylglycerol (PG). Last, cardiolipin synthase catalyzes the synthesis of cardiolipin by transferring a phosphatidyl group from a second CDP-diacylglycerol to PG. It requires a divalent metal cation cofactor. Newly synthesized cardiolipins undergo remodeling, a process carried out by the enzyme tafazzin. A mutated tafazzin gene disrupts this post-synthetic remodeling and causes Barth syndrome (BTHS), an X-linked human disease (PMID: 16973164). BTHS patients seem to lack acyl specificity and consequently, many potential cardiolipin species can exist (PMID: 16226238).

## Reactions
1. NADH + Dihydroxyacetone phosphate + Hydrogen Ion => NAD + Glycerol 3-phosphate; enzyme: Glycerol-3-phosphate dehydrogenase [NAD(+)], cytoplasmic (GPD1)
2. Anteisotridecanoyl-CoA + Glycerol 3-phosphate => Coenzyme A + LPA(a-13:0/0:0); enzyme: Glycerol-3-phosphate acyltransferase 1, mitochondrial (GPAM)
3. Isopentadecanoyl-CoA + LPA(a-13:0/0:0) => Coenzyme A + PA(a-13:0/i-15:0); enzyme: 1-acyl-sn-glycerol-3-phosphate acyltransferase epsilon (AGPAT5)
4. Cytidine triphosphate + PA(a-13:0/i-15:0) => CDP-DG(a-13:0/i-15:0) + Pyrophosphate; enzyme: Phosphatidate cytidylyltransferase 2 (CDS2); EC 2.7.7.41
5. CDP-DG(a-13:0/i-15:0) + Glycerol 3-phosphate => Cytidine monophosphate + PGP(a-13:0/i-15:0); enzyme: CDP-diacylglycerol--glycerol-3-phosphate 3-phosphatidyltransferase, mitochondrial (PGS1); EC 2.7.8.5
6. Water + PGP(a-13:0/i-15:0) => PG(a-13:0/i-15:0) + Phosphate; enzyme: Phosphatidylglycerophosphatase and protein-tyrosine phosphatase 1 (PTPMT1)
7. PG(a-13:0/i-15:0) + CDP-DG(i-15:0/i-15:0) => Cytidine monophosphate + CL(a-13:0/i-15:0/i-15:0/i-15:0); enzyme: Cardiolipin synthase (CRLS1)

## Linked pathways
Glycolysis via Dihydroxyacetone phosphate

## Proteins
Phosphatidate cytidylyltransferase 2 (CDS2, O95674); Cardiolipin synthase (CRLS1, Q9UJA2); CDP-diacylglycerol--glycerol-3-phosphate 3-phosphatidyltransferase, mitochondrial (PGS1, Q32NB8); Glycerol-3-phosphate acyltransferase 1, mitochondrial (GPAM, Q9HCL2); Glycerol-3-phosphate dehydrogenase [NAD(+)], cytoplasmic (GPD1, P21695); Phosphatidylglycerophosphatase and protein-tyrosine phosphatase 1 (PTPMT1, Q8WUK0); 1-acyl-sn-glycerol-3-phosphate acyltransferase epsilon (AGPAT5, Q9NUQ2)

## Metabolites
Anteisotridecanoyl-CoA; CDP-DG(a-13:0/i-15:0); CDP-DG(i-15:0/i-15:0); CL(a-13:0/i-15:0/i-15:0/i-15:0); Coenzyme A; Cytidine monophosphate; Cytidine triphosphate; Dihydroxyacetone phosphate; Glycerol 3-phosphate; Hydrogen Ion; Isopentadecanoyl-CoA; LPA(a-13:0/0:0); NAD; NADH; PA(a-13:0/i-15:0); PG(a-13:0/i-15:0); PGP(a-13:0/i-15:0); Phosphate; Pyrophosphate; Water

## References
PMID 16678169, PMID 21173190, PMID 22409430, PMID 18238778, PMID 16460752, PMID 24549054, PMID 7772607, PMID 14702039, PMID 17974005